# Cardiolipin Biosynthesis CL(8:0/18:0/i-18:0/i-21:0) (SMP0696685)

Organism: Rattus norvegicus
Category: Metabolite Pathway / Metabolic
Propagated by homology from SMP0239528

## Summary
Cardiolipin (CL) is an important component of the inner mitochondrial membrane where it constitutes about 20% of the total lipid composition. It is essential for the optimal function of numerous enzymes that are involved in mitochondrial energy metabolism (Wikipedia). Cardiolipin biosynthesis occurs mainly in the mitochondria, but there also exists an alternative synthesis route for CDP-diacylglycerol that takes place in the endoplasmic reticulum. This second route may supplement this pathway. All membrane-localized enzymes are coloured dark green in the image. First, dihydroxyacetone phosphate (or glycerone phosphate) from glycolysis is used by the cytosolic enzyme glycerol-3-phosphate dehydrogenase [NAD(+)] to synthesize sn-glycerol 3-phosphate. Second, the mitochondrial outer membrane enzyme glycerol-3-phosphate acyltransferase esterifies an acyl-group to the sn-1 position of sn-glycerol 3-phosphate to form 1-acyl-sn-glycerol 3-phosphate (lysophosphatidic acid or LPA). Third, the enzyme 1-acyl-sn-glycerol-3-phosphate acyltransferase converts LPA into phosphatidic acid (PA or 1,2-diacyl-sn-glycerol 3-phosphate) by esterifying an acyl-group to the sn-2 position of the glycerol backbone. PA is then transferred to the inner mitochondrial membrane to continue cardiolipin synthesis. Fourth, magnesium-dependent phosphatidate cytidylyltransferase catalyzes the conversion of PA into CDP-diacylglycerol. Fifth, CDP-diacylglycerol--glycerol-3-phosphate 3-phosphatidyltransferase synthesizes phosphatidylglycerophosphate (PGP). Sixth, phosphatidylglycerophosphatase and protein-tyrosine phosphatase dephosphorylates PGP to form phosphatidylglycerol (PG). Last, cardiolipin synthase catalyzes the synthesis of cardiolipin by transferring a phosphatidyl group from a second CDP-diacylglycerol to PG. It requires a divalent metal cation cofactor.

## References
PMID 15057822, PMID 22673903, PMID 15489334, PMID 15632090